Fructose and mannose metabolism in an organism or community that the file does not name
Subsystem of NP_bin_8_pep (JianfengLiu1/Biohydrogen_GEMs_iMeta), a genome-scale metabolic model of an organism or community that the file does not name. It holds 5 reactions and 4 genes.
The model file names no subsystems; reactions are grouped by the subsystem or pathway that their identifiers have in BiGG, VMH, KEGG or MetaCyc, so a group may be only a fragment of its pathway.

1. CD6P
   CTP + D-Fructose 6-phosphate => CDP + D-Fructose 1,6-bisphosphate + H+  (cytosol)
   Genes: NP_bin_8_GM000913

2. D Fructose 1 phosphate D glyceraldehyde 3 phosphate lyase (FBA2), EC 4.1.2.13
   D-Fructose 1-phosphate <=> Dihydroxyacetone phosphate + D-Glyceraldehyde  (cytosol)
   Genes: NP_bin_8_GM000114

3. ID6P
   D-Fructose 6-phosphate + ITP => D-Fructose 1,6-bisphosphate + H+ + IDP  (cytosol)
   Genes: NP_bin_8_GM000913

4. Mannose 1 phosphate guanylyltransferase (MAN1PT), EC 2.7.7.13
   GTP + H+ + D-Mannose 1-phosphate => GDP-D-mannose + Diphosphate  (cytosol)
   Genes: NP_bin_8_GM000966 or NP_bin_8_GM001299

5. UTP:D-fructose-6-phosphate 1-phosphotransferase EC:2.7.1.11 (r0191)
   D-Fructose 6-phosphate + UTP => D-Fructose 1,6-bisphosphate + H+ + UDP  (cytosol)
   Genes: NP_bin_8_GM000913